Terpenoid backbone biosynthesis in Alkaliphilus metalliredigens (strain QYMF)
Subsystem of Path2Models BMID000000141842, a genome-scale metabolic model of Alkaliphilus metalliredigens (strain QYMF). It holds 17 reactions and 24 genes.
The model assigns no subsystems; reactions are grouped by the KEGG pathway of their KEGG reaction, so a group may be only a fragment of its pathway. Arrows are two-way because the pipeline did not curate directions.

1. Acetyl-CoA:acetyl-CoA C-acetyltransferase, EC 2.3.1.16, 2.3.1.9
   CoA + acetoacetyl-CoA(4-) <=> 2 acetyl-CoA(4-)  (intracellular)
   Genes: Amet_4630

2. 1-Deoxy-D-xylulose-5-phosphate pyruvate-lyase (carboxylating), EC 2.2.1.7
   H(+) + pyruvate + D-glyceraldehyde 3-phosphate <=> CO(2) + 1-deoxy-D-xylulose 5-phosphate(2-)  (intracellular)
   Genes: Amet_2508 or MetaCyc_GI5P_2553_MONOMER

3. 1-Deoxy-D-xylulose-5-phosphate isomeroreductase, EC 1.1.1.267
   H(+) + NADPH + 1-deoxy-D-xylulose 5-phosphate(2-) <=> 2-C-methyl-D-erythritol 4-phosphate(2-) + NADP(+)  (intracellular)
   Genes: Amet_2682 or MetaCyc_GI5P_2727_MONOMER

4. CTP: 2-C-Methyl-D-erythritol 4-phosphate cytidylyltransferase, EC 2.7.7.60
   H(+) + diphosphate(3-) + 4-CDP-2-C-methyl-D-erythritol(2-) <=> H(+) + 2-C-methyl-D-erythritol 4-phosphate(2-) + CTP(3-)  (intracellular)
   Genes: Amet_4506 or MetaCyc_GI5P_4640_MONOMER

5. dimethyallyl diphosphate:NADP+ oxidoreductase, EC 1.17.1.2
   Dimethylallyl diphosphate + H2O + NADP(+) <=> H(+) + NADPH + 1-hydroxy-2-methyl-2-(E)-butenyl 4-diphosphate  (intracellular)
   Genes: Amet_2625 or MetaCyc_GI5P_2670_MONOMER

6. (E)-4-hydroxy-3-methylbut-2-en-1-yl-diphosphate:oxidized ferredoxin oxidoreductase (hydrating), EC 1.17.7.1
   H(+) + 2-C-methyl-D-erythritol 2,4-cyclic diphosphate(2-) + 2 reduced ferredoxin <=> 2 oxidized ferredoxin + H2O + 1-hydroxy-2-methyl-2-(E)-butenyl 4-diphosphate  (intracellular)
   Genes: Amet_2680 or MetaCyc_GI5P_2725_MONOMER

7. R08210, EC 1.17.1.2
   Dimethylallyl diphosphate + H2O + NAD(+) <=> H(+) + NADH(2-) + 1-hydroxy-2-methyl-2-(E)-butenyl 4-diphosphate  (intracellular)
   Genes: Amet_2625

8. isopentenyl-diphosphate:NAD(P)+ oxidoreductase, EC 1.17.1.2
   H2O + NADP(+) + Isopentenyl diphosphate <=> H(+) + NADPH + 1-hydroxy-2-methyl-2-(E)-butenyl 4-diphosphate  (intracellular)
   Genes: Amet_2625 or MetaCyc_GI5P_2670_MONOMER

9. isopentenyl-diphosphate:NAD+ oxidoreductase, EC 1.17.1.2
   H2O + NAD(+) + Isopentenyl diphosphate <=> H(+) + NADH(2-) + 1-hydroxy-2-methyl-2-(E)-butenyl 4-diphosphate  (intracellular)
   Genes: Amet_2625

10. ATP:4-(Cytidine 5'-diphospho)-2-C-methyl-D-erythritol 2-phosphotransferase, EC 2.7.1.148
   H(+) + 4-CDP-2-C-methyl-D-erythritol 2-phosphate + ADP <=> 4-CDP-2-C-methyl-D-erythritol(2-) + ATP  (intracellular)
   Genes: Amet_4604 or MetaCyc_GI5P_4741_MONOMER

11. 2-Phospho-4-(cytidine 5'-diphospho)-2-C-methyl-D-erythritol CMP-lyase (cyclizing), EC 4.6.1.12
   4-CDP-2-C-methyl-D-erythritol 2-phosphate <=> 2-C-methyl-D-erythritol 2,4-cyclic diphosphate(2-) + CMP  (intracellular)
   Genes: Amet_4505 or MetaCyc_GI5P_4639_MONOMER

12. Isopentenyl-diphosphate delta3-delta2-isomerase, EC 5.3.3.2
   Dimethylallyl diphosphate <=> Isopentenyl diphosphate  (intracellular)

13. GPPSYN-RXN, EC 2.5.1.1, 2.5.1.10, 2.5.1.29
   Dimethylallyl diphosphate + Isopentenyl diphosphate <=> Geranyl diphosphate + diphosphate(3-)  (intracellular)
   Genes: Amet_2505

14. Geranyl-diphosphate:isopentenyl-diphosphate geranyltrans-transferase, EC 2.5.1.1, 2.5.1.10, 2.5.1.29
   Geranyl diphosphate + Isopentenyl diphosphate <=> diphosphate(3-) + Farnesyl diphosphate  (intracellular)
   Genes: Amet_2505

15. (2E,6E)-farnesyl-diphosphate:isopentenyl-diphosphate cistransferase (adding 8 isopentenyl units), EC 2.5.1.31
   Farnesyl diphosphate + 8 Isopentenyl diphosphate <=> 8 diphosphate(3-) + Undecaprenyl diphosphate  (intracellular)
   Genes: Amet_1237 or Amet_2684 or MetaCyc_GI5P_1262_MONOMER or MetaCyc_GI5P_2069_MONOMER or MetaCyc_GI5P_2070_MONOMER or MetaCyc_GI5P_2729_MONOMER

16. trans,trans-Farnesyl-diphosphate:isopentenyl-diphosphate farnesyltranstransferase, EC 2.5.1.29
   Farnesyl diphosphate + Isopentenyl diphosphate <=> diphosphate(3-) + Geranylgeranyl diphosphate  (intracellular)
   Genes: Amet_2505

17. (2E,6E)-farnesyl-diphosphate:isopentenyl-diphosphate farnesyltranstransferase (adding 4 isopentenyl units), EC 2.5.1.30
   Farnesyl diphosphate + 4 Isopentenyl diphosphate <=> 4 diphosphate(3-) + all-trans-Heptaprenyl diphosphate  (intracellular)
   Genes: Amet_2286 or Amet_4332